L-lysine biosynthesis II in an organism or community that the file does not name
Subsystem of Borkfalkia_sp904373255_corn_gapFilled_adapted (ParkinsonLab/Chicken_microbiome), a genome-scale metabolic model of an organism or community that the file does not name. It holds 7 reactions and 5 genes.

1. ATP:L-aspartate 4-phosphotransferase (rxn00337_c0), EC 2.7.2.4
   ATP + L-Aspartate <=> ADP + 4-Phospho-L-aspartate  (cytosol)
   Genes: k141_255_29201_27891
   KEGG R00480; MetaNetX MNXR96085

2. L-Aspartate-4-semialdehyde:NADP+ oxidoreductase (phosphorylating) (rxn01643_c0), EC 1.2.1.11
   Phosphate + NADP + L-Aspartate4-semialdehyde <=> H+ + NADPH + 4-Phospho-L-aspartate  (cytosol)
   Genes: k141_474_1134_118
   KEGG R02291; MetaNetX MNXR96039

3. L-Aspartate-4-semialdehyde hydro-lyase (adding pyruvate and cyclizing) (rxn01644_c0), EC 4.3.3.7, 4.2.1.52
   Pyruvate + L-Aspartate4-semialdehyde => H+ + H2O + (2S,4S)-4-Hydroxy-2,3,4,5-tetrahydrodipicolinate  (cytosol)
   Genes: k141_421_129_1013

4. 2,3,4,5-Tetrahydrodipicolinate:NAD+ oxidoreductase (rxn02928_c0), EC 1.17.1.8, 1.3.1.26
   H+ + NADH + (2S,4S)-4-Hydroxy-2,3,4,5-tetrahydrodipicolinate => H2O + NAD + tetrahydrodipicolinate  (cytosol)
   Genes: k141_421_1127_1870

5. 2,3,4,5-Tetrahydrodipicolinate:NADP+ oxidoreductase (rxn02929_c0), EC 1.17.1.8, 1.3.1.26
   H+ + NADPH + (2S,4S)-4-Hydroxy-2,3,4,5-tetrahydrodipicolinate => H2O + NADP + tetrahydrodipicolinate  (cytosol)
   Genes: k141_421_1127_1870

6. LL-2,6-Diaminoheptanedioate 2-epimerase (rxn01974_c0), EC 5.1.1.7
   LL-2,6-Diaminopimelate <=> meso-2,6-Diaminopimelate  (cytosol)
   Genes: k141_304_3878_3048
   KEGG R02735; MetaNetX MNXR97143

7. meso-2,6-diaminoheptanedioate carboxy-lyase (L-lysine-forming) (rxn00313_c0), EC 4.1.1.20
   H+ + meso-2,6-Diaminopimelate => CO2 + L-Lysine  (cytosol)
   KEGG R00451; MetaNetX MNXR97141

Genes: k141_255_29201_27891, k141_474_1134_118, k141_421_129_1013, k141_304_3878_3048, k141_421_1127_1870